Biosynthesis of amino acids - Corynebacterium anserum
KEGG pathway cans01230
Organism: Corynebacterium anserum (Prokaryotes > Bacteria > Actinomycetota > Corynebacterium)
Genes are placed on KEGG's reference pathway by orthology. The organism may not use every step.
Class: Pathway map

This map presents a modular architecture of the biosynthesis pathways of twenty amino acids, which may be viewed as consisting of the core part and its extensions. The core part is the KEGG module for conversion of three-carbon compounds from glyceraldehyde-3P to pyruvate, together with the pathways around serine and glycine. This KEGG module is the most conserved one in the KEGG MODULE database and is found in almost all the completely sequenced genomes. The extensions are the pathways containing the reaction modules RM001, RM033, RM032, and RM002 for biosynthesis of branched-chain amino acids (left) and basic amino acids (bottom), and the pathways for biosynthesis of histidine and aromatic amino acids (top right). It is interesting to note that the so-called essential amino acids that cannot be synthesized in human and other organisms generally appear in these extensions. Furthermore, the bottom extension of basic amino acids appears to be most divergent containing multiple pathways for lysine biosynthesis and multiple gene sets for arginine biosynthesis.

Valine/isoleucine biosynthesis, pyruvate => valine / 2-oxobutanoate => isoleucine (module M00019, complete in this genome):
Step 1: Pyruvate => (S)-2-Acetolactate. (S)-2-Acetolactate + CO2 <=> 2 Pyruvate (R00226, EC 2.2.1.6). Catalysed by acetolactate synthase I/II/III large subunit: GP473_02830, GP473_05815; acetolactate synthase I/III small subunit: ilvN (GP473_05810).
Step 2: (S)-2-Acetolactate <=> 3-Hydroxy-3-methyl-2-oxobutanoic acid (R05071, EC 1.1.1.86). Catalysed by ketol-acid reductoisomerase: ilvC (GP473_05805).
Step 3: 3-Hydroxy-3-methyl-2-oxobutanoic acid => (R)-2,3-Dihydroxy-3-methylbutanoate. (R)-2,3-Dihydroxy-3-methylbutanoate + NADP+ <=> 3-Hydroxy-3-methyl-2-oxobutanoic acid + NADPH + H+ (R04440, EC 1.1.1.86). Catalysed by ketol-acid reductoisomerase: ilvC.
* Alternative to steps 2-3: (S)-2-Acetolactate => (R)-2,3-Dihydroxy-3-methylbutanoate. (R)-2,3-Dihydroxy-3-methylbutanoate + NADP+ <=> (S)-2-Acetolactate + NADPH + H+ (R04439, EC 1.1.1.86). Catalysed by ketol-acid reductoisomerase: ilvC.
Step 4: (R)-2,3-Dihydroxy-3-methylbutanoate => 3-Methyl-2-oxobutanoic acid. (R)-2,3-Dihydroxy-3-methylbutanoate <=> 3-Methyl-2-oxobutanoic acid + H2O (R04441, EC 4.2.1.9). Catalysed by dihydroxy-acid dehydratase: ilvD (GP473_05835).
Step 5: 3-Methyl-2-oxobutanoic acid <=> L-Valine. L-Valine + 2-Oxoglutarate <=> 3-Methyl-2-oxobutanoic acid + L-Glutamate (R01214, EC 2.6.1.42). Catalysed by branched-chain amino acid aminotransferase: GP473_03250.
Step 6: New starting compound: 2-Oxobutanoate => (S)-2-Aceto-2-hydroxybutanoate. Pyruvate + 2-Oxobutanoate <=> (S)-2-Aceto-2-hydroxybutanoate + CO2 (R08648, EC 2.2.1.6). Catalysed by acetolactate synthase I/II/III large subunit: GP473_02830, GP473_05815; acetolactate synthase I/III small subunit: ilvN.
Step 7: (S)-2-Aceto-2-hydroxybutanoate <=> (R)-3-Hydroxy-3-methyl-2-oxopentanoate (R05069, EC 1.1.1.86). Catalysed by ketol-acid reductoisomerase: ilvC.
Step 8: (R)-3-Hydroxy-3-methyl-2-oxopentanoate => (R)-2,3-Dihydroxy-3-methylpentanoate. (R)-2,3-Dihydroxy-3-methylpentanoate + NADP+ <=> (R)-3-Hydroxy-3-methyl-2-oxopentanoate + NADPH + H+ (R05068, EC 1.1.1.86). Catalysed by ketol-acid reductoisomerase: ilvC.
Step 9: (R)-2,3-Dihydroxy-3-methylpentanoate => (S)-3-Methyl-2-oxopentanoic acid. (R)-2,3-Dihydroxy-3-methylpentanoate <=> (S)-3-Methyl-2-oxopentanoic acid + H2O (R05070, EC 4.2.1.9). Catalysed by dihydroxy-acid dehydratase: ilvD.
Step 10: (S)-3-Methyl-2-oxopentanoic acid <=> L-Isoleucine. L-Isoleucine + 2-Oxoglutarate <=> (S)-3-Methyl-2-oxopentanoic acid + L-Glutamate (R02199, EC 2.6.1.42). Catalysed by branched-chain amino acid aminotransferase: GP473_03250.

Lysine biosynthesis, succinyl-DAP pathway, aspartate => lysine (module M00016, complete in this genome):
Step 1: L-Aspartate => 4-Phospho-L-aspartate. ATP + L-Aspartate <=> ADP + 4-Phospho-L-aspartate (R00480, EC 2.7.2.4). Catalysed by aspartate kinase: GP473_08775.
Step 2: 4-Phospho-L-aspartate => L-Aspartate 4-semialdehyde. L-Aspartate 4-semialdehyde + Orthophosphate + NADP+ <=> 4-Phospho-L-aspartate + NADPH + H+ (R02291, EC 1.2.1.11). Catalysed by aspartate-semialdehyde dehydrogenase: GP473_08770.
Step 3: L-Aspartate 4-semialdehyde => (2S,4S)-4-Hydroxy-2,3,4,5-tetrahydrodipicolinate. L-Aspartate 4-semialdehyde + Pyruvate <=> (2S,4S)-4-Hydroxy-2,3,4,5-tetrahydrodipicolinate + H2O (R10147, EC 4.3.3.7). Catalysed by 4-hydroxy-tetrahydrodipicolinate synthase: dapA (GP473_05245).
Step 4: (2S,4S)-4-Hydroxy-2,3,4,5-tetrahydrodipicolinate => 2,3,4,5-Tetrahydrodipicolinate. 2,3,4,5-Tetrahydrodipicolinate + NAD+ + H2O <=> (2S,4S)-4-Hydroxy-2,3,4,5-tetrahydrodipicolinate + NADH + H+ (R04198, EC 1.17.1.8). Catalysed by 4-hydroxy-tetrahydrodipicolinate reductase: GP473_05255. Alternatively: 2,3,4,5-Tetrahydrodipicolinate + NADP+ + H2O <=> (2S,4S)-4-Hydroxy-2,3,4,5-tetrahydrodipicolinate + NADPH + H+ (R04199, EC 1.17.1.8). Catalysed by 4-hydroxy-tetrahydrodipicolinate reductase: GP473_05255.
Step 5: 2,3,4,5-Tetrahydrodipicolinate => N-Succinyl-2-L-amino-6-oxoheptanedioate. Succinyl-CoA + 2,3,4,5-Tetrahydrodipicolinate + H2O <=> CoA + N-Succinyl-2-L-amino-6-oxoheptanedioate (R04365, EC 2.3.1.117). Catalysed by 2,3,4,5-tetrahydropyridine-2,6-dicarboxylate N-succinyltransferase: dapD (GP473_06285).
Step 6: N-Succinyl-2-L-amino-6-oxoheptanedioate => N-Succinyl-LL-2,6-diaminoheptanedioate. N-Succinyl-LL-2,6-diaminoheptanedioate + 2-Oxoglutarate <=> N-Succinyl-2-L-amino-6-oxoheptanedioate + L-Glutamate (R04475, EC 2.6.1.17). Catalysed by acetylornithine/N-succinyldiaminopimelate aminotransferase: GP473_03900; N-succinyldiaminopimelate aminotransferase: GP473_03165.
Step 7: N-Succinyl-LL-2,6-diaminoheptanedioate => LL-2,6-Diaminoheptanedioate. N-Succinyl-LL-2,6-diaminoheptanedioate + H2O <=> Succinate + LL-2,6-Diaminoheptanedioate (R02734, EC 3.5.1.18). Catalysed by succinyl-diaminopimelate desuccinylase: GP473_06275.
Step 8: LL-2,6-Diaminoheptanedioate <=> meso-2,6-Diaminoheptanedioate (R02735, EC 5.1.1.7). Catalysed by diaminopimelate epimerase: GP473_05130.
Step 9: meso-2,6-Diaminoheptanedioate => L-Lysine. meso-2,6-Diaminoheptanedioate <=> L-Lysine + CO2 (R00451, EC 4.1.1.20). Catalysed by diaminopimelate decarboxylase: GP473_03195, lysA (GP473_06100).

Methionine biosynthesis, aspartate => homoserine => methionine (module M00017, complete in this genome):
Step 1: L-Aspartate => 4-Phospho-L-aspartate. Reaction R00480 (GP473_08775), as in step 1 of module M00016.
Step 2: 4-Phospho-L-aspartate => L-Aspartate 4-semialdehyde. Reaction R02291 (GP473_08770), as in step 2 of module M00016.
Step 3: L-Aspartate 4-semialdehyde => L-Homoserine. L-Homoserine + NAD+ <=> L-Aspartate 4-semialdehyde + NADH + H+ (R01773, EC 1.1.1.3). Catalysed by homoserine dehydrogenase: GP473_06095. Alternatively: L-Homoserine + NADP+ <=> L-Aspartate 4-semialdehyde + NADPH + H+ (R01775, EC 1.1.1.3). Catalysed by homoserine dehydrogenase: GP473_06095.
Step 4: L-Homoserine => O-Succinyl-L-homoserine. Succinyl-CoA + L-Homoserine <=> CoA + O-Succinyl-L-homoserine (R01777, EC 2.3.1.46). Catalysed by homoserine O-acetyltransferase/O-succinyltransferase: GP473_07455.
Step 5: O-Succinyl-L-homoserine => L-Cystathionine. O-Succinyl-L-homoserine + L-Cysteine <=> L-Cystathionine + Succinate (R03260, EC 2.5.1.48). Catalysed by cystathionine gamma-synthase: GP473_00270.
Step 6: From the product of step 3: L-Homoserine => O-Phospho-L-homoserine. ATP + L-Homoserine <=> ADP + O-Phospho-L-homoserine (R01771, EC 2.7.1.39). Catalysed by homoserine kinase: GP473_06090.
Step 7: O-Phospho-L-homoserine => L-Cystathionine. Reaction R13363. No gene is listed for this step.
Step 8: L-Cystathionine => L-Homocysteine. L-Cystathionine + H2O <=> L-Homocysteine + Ammonia + Pyruvate (R01286, EC 4.4.1.13). Catalysed by cysteine-S-conjugate beta-lyase: GP473_02875.
Step 9: L-Homocysteine => L-Methionine. 5-Methyltetrahydrofolate + L-Homocysteine <=> Tetrahydrofolate + L-Methionine (R00946, EC 2.1.1.13). Catalysed by 5-methyltetrahydrofolate--homocysteine methyltransferase: metH (GP473_04320). Alternatively: 5-Methyltetrahydropteroyltri-L-glutamate + L-Homocysteine <=> Tetrahydropteroyltri-L-glutamate + L-Methionine (R04405, EC 2.1.1.14). Catalysed by 5-methyltetrahydropteroyltriglutamate--homocysteine methyltransferase: metE (GP473_01150).

Glycolysis, core module involving three-carbon compounds (module M00002, complete in this genome):
Step 1: Glycerone phosphate <=> D-Glyceraldehyde 3-phosphate. D-Glyceraldehyde 3-phosphate <=> Glycerone phosphate (R01015, EC 5.3.1.1). Catalysed by triosephosphate isomerase (TIM): GP473_04545.
Step 2: D-Glyceraldehyde 3-phosphate <=> 3-Phospho-D-glyceroyl phosphate. D-Glyceraldehyde 3-phosphate + Orthophosphate + NAD+ <=> 3-Phospho-D-glyceroyl phosphate + NADH + H+ (R01061, EC 1.2.1.12). Catalysed by glyceraldehyde 3-phosphate dehydrogenase (phosphorylating): GP473_04055, gap (GP473_04555).
Step 3: 3-Phospho-D-glyceroyl phosphate <=> 3-Phospho-D-glycerate. ATP + 3-Phospho-D-glycerate <=> ADP + 3-Phospho-D-glyceroyl phosphate (R01512, EC 2.7.2.3). Catalysed by phosphoglycerate kinase: pgk (GP473_04550).
Step 4: 3-Phospho-D-glycerate <=> 2-Phospho-D-glycerate. 2-Phospho-D-glycerate <=> 3-Phospho-D-glycerate (R01518, EC 5.4.2.11). Catalysed by 2,3-bisphosphoglycerate-dependent phosphoglycerate mutase: GP473_08295.
Step 5: 2-Phospho-D-glycerate <=> Phosphoenolpyruvate. 2-Phospho-D-glycerate <=> Phosphoenolpyruvate + H2O (R00658, EC 4.2.1.11). Catalysed by enolase 1/2/3: GP473_06605.
Step 6: Phosphoenolpyruvate => Pyruvate. ATP + Pyruvate <=> ADP + Phosphoenolpyruvate (R00200, EC 2.7.1.40). Catalysed by pyruvate kinase: pyk (GP473_03710).

Ornithine biosynthesis, glutamate => ornithine (module M00028, complete in this genome):
Step 1: L-Glutamate => N-Acetyl-L-glutamate. Acetyl-CoA + L-Glutamate <=> CoA + N-Acetyl-L-glutamate (R00259, EC 2.3.1.1). Catalysed by glutamate N-acetyltransferase / amino-acid N-acetyltransferase: argJ (GP473_03890); N-acetylglutamate synthase: GP473_01285.
Step 2: N-Acetyl-L-glutamate => N-Acetyl-L-glutamate 5-phosphate. ATP + N-Acetyl-L-glutamate <=> ADP + N-Acetyl-L-glutamate 5-phosphate (R02649, EC 2.7.2.8). Catalysed by acetylglutamate kinase: argB (GP473_03895).
Step 3: N-Acetyl-L-glutamate 5-phosphate => N-Acetyl-L-glutamate 5-semialdehyde. N-Acetyl-L-glutamate 5-semialdehyde + Orthophosphate + NADP+ <=> N-Acetyl-L-glutamate 5-phosphate + NADPH + H+ (R03443, EC 1.2.1.38). Catalysed by N-acetyl-gamma-glutamyl-phosphate reductase: GP473_03885.
Step 4: N-Acetyl-L-glutamate 5-semialdehyde => N-Acetylornithine. N-Acetylornithine + 2-Oxoglutarate <=> N-Acetyl-L-glutamate 5-semialdehyde + L-Glutamate (R02283, EC 2.6.1.11). Catalysed by acetylornithine/N-succinyldiaminopimelate aminotransferase: GP473_03900.
Step 5: N-Acetylornithine => L-Ornithine. N-Acetylornithine + L-Glutamate <=> L-Ornithine + N-Acetyl-L-glutamate (R02282, EC 2.3.1.35). Catalysed by glutamate N-acetyltransferase / amino-acid N-acetyltransferase: argJ.

Pentose phosphate pathway, non-oxidative phase, fructose-6P => ribose-5P (module M00007, complete in this genome):
Step 1: D-Fructose 6-phosphate + D-Glyceraldehyde 3-phosphate <=> D-Erythrose 4-phosphate + D-Xylulose 5-phosphate (R01067, EC 2.2.1.1). Catalysed by transketolase: GP473_04510.
Step 2: D-Erythrose 4-phosphate + D-Fructose 6-phosphate <=> Sedoheptulose 7-phosphate + D-Glyceraldehyde 3-phosphate. Sedoheptulose 7-phosphate + D-Glyceraldehyde 3-phosphate <=> D-Erythrose 4-phosphate + D-Fructose 6-phosphate (R08575, EC 2.2.1.2). Catalysed by transaldolase: tal (GP473_04515).
Step 3: Sedoheptulose 7-phosphate + D-Glyceraldehyde 3-phosphate <=> D-Ribose 5-phosphate + D-Xylulose 5-phosphate (R01641, EC 2.2.1.1). Catalysed by transketolase: GP473_04510.
Step 4: D-Xylulose 5-phosphate <=> D-Ribulose 5-phosphate. D-Ribulose 5-phosphate <=> D-Xylulose 5-phosphate (R01529, EC 5.1.3.1). Catalysed by ribulose-phosphate 3-epimerase: rpe (GP473_04605).
Step 5: D-Ribulose 5-phosphate <=> D-Ribose 5-phosphate. D-Ribose 5-phosphate <=> D-Ribulose 5-phosphate (R01056, EC 5.3.1.6). Catalysed by ribose 5-phosphate isomerase B: GP473_02520.

Serine biosynthesis, glycerate-3P => serine (module M00020, complete in this genome):
Step 1: 3-Phospho-D-glycerate <=> 3-Phosphonooxypyruvate. 3-Phospho-D-glycerate + NAD+ <=> 3-Phosphonooxypyruvate + NADH + H+ (R01513, EC 1.1.1.95). Catalysed by D-3-phosphoglycerate dehydrogenase / 2-oxoglutarate reductase: GP473_05795.
Step 2: 3-Phosphonooxypyruvate <=> O-Phospho-L-serine. O-Phospho-L-serine + 2-Oxoglutarate <=> 3-Phosphonooxypyruvate + L-Glutamate (R04173, EC 2.6.1.52). Catalysed by phosphoserine aminotransferase: serC (GP473_02010).
Step 3: O-Phospho-L-serine => L-Serine. O-Phospho-L-serine + H2O <=> L-Serine + Orthophosphate (R00582, EC 3.1.3.3). Catalysed by phosphoserine phosphatase: serB (GP473_02325).

Citrate cycle, first carbon oxidation, oxaloacetate => 2-oxoglutarate (module M00010, complete in this genome):
Step 1: Oxaloacetate + Acetyl-CoA => Citrate. Citrate + CoA <=> Acetyl-CoA + H2O + Oxaloacetate (R00351, EC 2.3.3.1, 2.3.3.5). Catalysed by citrate synthase: GP473_02015; 2-methylcitrate synthase: GP473_07325.
Step 2: Citrate => Isocitrate. Citrate <=> cis-Aconitate + H2O (R01325, EC 4.2.1.3). Catalysed by aconitate hydratase A / 2-methylisocitrate dehydratase: acnA (GP473_04390). Then: Isocitrate <=> cis-Aconitate + H2O (R01900, EC 4.2.1.3). Catalysed by aconitate hydratase A / 2-methylisocitrate dehydratase: acnA. Alternatively: Citrate <=> Isocitrate (R01324, EC 4.2.1.3). Catalysed by aconitate hydratase A / 2-methylisocitrate dehydratase: acnA.
Step 3: Isocitrate => 2-Oxoglutarate. Isocitrate + NADP+ <=> Oxalosuccinate + NADPH + H+ (R01899, EC 1.1.1.42). Catalysed by isocitrate dehydrogenase: GP473_07440. Then: Oxalosuccinate <=> 2-Oxoglutarate + CO2 (R00268, EC 1.1.1.42). Catalysed by isocitrate dehydrogenase: GP473_07440. Alternatively: Isocitrate + NADP+ <=> 2-Oxoglutarate + CO2 + NADPH + H+ (R00267, EC 1.1.1.42). Catalysed by isocitrate dehydrogenase: GP473_07440.

Proline biosynthesis, glutamate => proline (module M00015, complete in this genome):
Step 1: L-Glutamate => L-Glutamyl 5-phosphate. ATP + L-Glutamate <=> ADP + L-Glutamyl 5-phosphate (R00239, EC 2.7.2.11). Catalysed by glutamate 5-kinase: GP473_02730.
Step 2: L-Glutamyl 5-phosphate => L-Glutamate 5-semialdehyde. L-Glutamate 5-semialdehyde + Orthophosphate + NADP+ <=> L-Glutamyl 5-phosphate + NADPH + H+ (R03313, EC 1.2.1.41). Catalysed by glutamate-5-semialdehyde dehydrogenase: GP473_02735.
Step 3: L-Glutamate 5-semialdehyde => (S)-1-Pyrroline-5-carboxylate. L-Glutamate 5-semialdehyde <=> (S)-1-Pyrroline-5-carboxylate + H2O (R03314). Non-enzymatic.
Step 4: (S)-1-Pyrroline-5-carboxylate => L-Proline. L-Proline + NADP+ <=> (S)-1-Pyrroline-5-carboxylate + NADPH + H+ (R01251, EC 1.5.1.2). Catalysed by pyrroline-5-carboxylate reductase: proC (GP473_08265).

Arginine biosynthesis, ornithine => arginine (module M00844, complete in this genome):
Step 1: Carbamoyl phosphate + L-Ornithine => L-Citrulline. Carbamoyl phosphate + L-Ornithine <=> Orthophosphate + L-Citrulline (R01398, EC 2.1.3.3). Catalysed by ornithine carbamoyltransferase: argF (GP473_03905).
Step 2: L-Citrulline + L-Aspartate => N-(L-Arginino)succinate. ATP + L-Citrulline + L-Aspartate <=> AMP + Diphosphate + N-(L-Arginino)succinate (R01954, EC 6.3.4.5). Catalysed by argininosuccinate synthase: GP473_03915.
Step 3: N-(L-Arginino)succinate => L-Arginine + Fumarate. N-(L-Arginino)succinate <=> Fumarate + L-Arginine (R01086, EC 4.3.2.1). Catalysed by argininosuccinate lyase: argH (GP473_03920).

Cysteine biosynthesis, serine => cysteine (module M00021, complete in this genome):
Step 1: L-Serine => O-Acetyl-L-serine. L-Serine + Acetyl-CoA <=> O-Acetyl-L-serine + CoA (R00586, EC 2.3.1.30). Catalysed by serine O-acetyltransferase: cysE (GP473_01870).
Step 2: O-Acetyl-L-serine + Hydrogen sulfide => L-Cysteine. O-Acetyl-L-serine + Hydrogen sulfide <=> L-Cysteine + Acetate (R00897, EC 2.5.1.47). Catalysed by cysteine synthase: cysK (GP473_01875).

Histidine biosynthesis, PRPP => histidine (module M00026, partly present):
Step 1: 5-Phospho-alpha-D-ribose 1-diphosphate => 1-(5-Phospho-D-ribosyl)-ATP. 1-(5-Phospho-D-ribosyl)-ATP + Diphosphate <=> ATP + 5-Phospho-alpha-D-ribose 1-diphosphate (R01071, EC 2.4.2.17). Catalysed by ATP phosphoribosyltransferase: GP473_04305.
Step 2: 1-(5-Phospho-D-ribosyl)-ATP => Phosphoribosyl-AMP. Reaction R04035. No gene is listed for this step.
Step 3: Phosphoribosyl-AMP => 5-(5-Phospho-D-ribosylaminoformimino)-1-(5-phosphoribosyl)-imidazole-4-carboxamide. Phosphoribosyl-AMP + H2O <=> 5-(5-Phospho-D-ribosylaminoformimino)-1-(5-phosphoribosyl)-imidazole-4-carboxamide (R04037, EC 3.5.4.19). Catalysed by phosphoribosyl-AMP cyclohydrolase: hisI (GP473_03675).
Step 4: 5-(5-Phospho-D-ribosylaminoformimino)-1-(5-phosphoribosyl)-imidazole-4-carboxamide <=> N-(5'-Phospho-D-1'-ribulosylformimino)-5-amino-1-(5''-phospho-D-ribosyl)-4-imidazolecarboxamide (R04640, EC 5.3.1.16). Catalysed by phosphoribosyl isomerase A: priA (GP473_03660).
Step 5: N-(5'-Phospho-D-1'-ribulosylformimino)-5-amino-1-(5''-phospho-D-ribosyl)-4-imidazolecarboxamide => D-erythro-1-(Imidazol-4-yl)glycerol 3-phosphate. N-(5'-Phospho-D-1'-ribulosylformimino)-5-amino-1-(5''-phospho-D-ribosyl)-4-imidazolecarboxamide + L-Glutamine <=> D-erythro-1-(Imidazol-4-yl)glycerol 3-phosphate + 1-(5'-Phosphoribosyl)-5-amino-4-imidazolecarboxamide + L-Glutamate (R04558, EC 4.3.2.10). Catalysed by imidazole glycerol-phosphate synthase subunit HisF: hisF (GP473_03670); imidazole glycerol-phosphate synthase subunit HisH: hisH (GP473_03655).
Step 6: D-erythro-1-(Imidazol-4-yl)glycerol 3-phosphate => 3-(Imidazol-4-yl)-2-oxopropyl phosphate. D-erythro-1-(Imidazol-4-yl)glycerol 3-phosphate <=> 3-(Imidazol-4-yl)-2-oxopropyl phosphate + H2O (R03457, EC 4.2.1.19). Catalysed by imidazoleglycerol-phosphate dehydratase: hisB (GP473_03645).
Step 7: 3-(Imidazol-4-yl)-2-oxopropyl phosphate => L-Histidinol phosphate. L-Histidinol phosphate + 2-Oxoglutarate <=> 3-(Imidazol-4-yl)-2-oxopropyl phosphate + L-Glutamate (R03243, EC 2.6.1.9). Catalysed by histidinol-phosphate aminotransferase: GP473_03640, GP473_08975.
Step 8: L-Histidinol phosphate => L-Histidinol. L-Histidinol phosphate + H2O <=> L-Histidinol + Orthophosphate (R03013, EC 3.1.3.15). Catalysed by histidinol-phosphatase: hisN (GP473_02160).
Step 9: L-Histidinol => L-Histidinal. L-Histidinol + NAD+ <=> L-Histidinal + NADH + H+ (R03012, EC 1.1.1.23). Catalysed by histidinol dehydrogenase: hisD (GP473_03635).
Step 10: L-Histidinal => L-Histidine. L-Histidinal + H2O + NAD+ <=> L-Histidine + NADH + H+ (R01163, EC 1.1.1.23). Catalysed by histidinol dehydrogenase: hisD.

Tryptophan biosynthesis, chorismate => tryptophan (module M00023, partly present):
Step 1: Chorismate => Anthranilate. Chorismate + Ammonia <=> Anthranilate + Pyruvate + H2O (R00985, EC 4.1.3.27). Catalysed by anthranilate synthase component I: GP473_03680. Alternatively: Chorismate + L-Glutamine <=> Anthranilate + Pyruvate + L-Glutamate (R00986, EC 4.1.3.27). Catalysed by anthranilate synthase component I: GP473_03680.
Step 2: Anthranilate => N-(5-Phospho-D-ribosyl)anthranilate. N-(5-Phospho-D-ribosyl)anthranilate + Diphosphate <=> Anthranilate + 5-Phospho-alpha-D-ribose 1-diphosphate (R01073, EC 2.4.2.18). Catalysed by anthranilate phosphoribosyltransferase: trpD (GP473_03285).
Step 3: N-(5-Phospho-D-ribosyl)anthranilate <=> 1-(2-Carboxyphenylamino)-1-deoxy-D-ribulose 5-phosphate (R03509, EC 5.3.1.24). Catalysed by phosphoribosyl isomerase A: priA.
Step 4: 1-(2-Carboxyphenylamino)-1-deoxy-D-ribulose 5-phosphate => Indoleglycerol phosphate. 1-(2-Carboxyphenylamino)-1-deoxy-D-ribulose 5-phosphate <=> Indoleglycerol phosphate + CO2 + H2O (R03508, EC 4.1.1.48). Catalysed by indole-3-glycerol phosphate synthase: trpC (GP473_03690).
Step 5: Indoleglycerol phosphate => L-Tryptophan. L-Serine + Indoleglycerol phosphate <=> L-Tryptophan + D-Glyceraldehyde 3-phosphate + H2O (R02722, EC 4.2.1.20). Catalysed by tryptophan synthase alpha chain: GP473_03700; tryptophan synthase beta chain: trpB (GP473_03695).

Shikimate pathway, phosphoenolpyruvate + erythrose-4P => chorismate (module M00022, partly present):
Step 1: Phosphoenolpyruvate + D-Erythrose 4-phosphate => 2-Dehydro-3-deoxy-D-arabino-heptonate 7-phosphate. Phosphoenolpyruvate + D-Erythrose 4-phosphate + H2O <=> 2-Dehydro-3-deoxy-D-arabino-heptonate 7-phosphate + Orthophosphate (R01826, EC 2.5.1.54). Catalysed by 3-deoxy-7-phosphoheptulonate synthase: GP473_03350.
Step 2: 2-Dehydro-3-deoxy-D-arabino-heptonate 7-phosphate => 3-Dehydroquinate. Reaction R03083. No gene is listed for this step.
Step 3: 3-Dehydroquinate => 3-Dehydroshikimate. 3-Dehydroquinate <=> 3-Dehydroshikimate + H2O (R03084, EC 4.2.1.10). Catalysed by 3-dehydroquinate dehydratase II: aroQ (GP473_04700).
Step 4: 3-Dehydroshikimate => Shikimate. Reaction R02413. No gene is listed for this step.
Step 5: Shikimate => Shikimate 3-phosphate. Reaction R02412. No gene is listed for this step.
Step 6: Shikimate 3-phosphate => 5-O-(1-Carboxyvinyl)-3-phosphoshikimate. Phosphoenolpyruvate + Shikimate 3-phosphate <=> Orthophosphate + 5-O-(1-Carboxyvinyl)-3-phosphoshikimate (R03460, EC 2.5.1.19). Catalysed by 3-phosphoshikimate 1-carboxyvinyltransferase: GP473_07105.
Step 7: 5-O-(1-Carboxyvinyl)-3-phosphoshikimate => Chorismate. 5-O-(1-Carboxyvinyl)-3-phosphoshikimate <=> Chorismate + Orthophosphate (R01714, EC 4.2.3.5). Catalysed by chorismate synthase: aroC (GP473_04710).

Phenylalanine biosynthesis, chorismate => phenylpyruvate => phenylalanine (module M00024, partly present):
Step 1: Chorismate <=> Prephenate (R01715, EC 5.4.99.5). Catalysed by chorismate mutase: GP473_06980.
Step 2: Prephenate => Phenylpyruvate. Prephenate <=> Phenylpyruvate + H2O + CO2 (R01373, EC 4.2.1.51). Catalysed by prephenate dehydratase: pheA (GP473_00535).
Step 3: Phenylpyruvate => L-Phenylalanine. L-Phenylalanine + 2-Oxoglutarate <=> Phenylpyruvate + L-Glutamate (R00694, EC 2.6.1.9). Catalysed by histidinol-phosphate aminotransferase: GP473_03640, GP473_08975.

Tyrosine biosynthesis, chorismate => HPP => tyrosine (module M00025, partly present):
Step 1: Chorismate => Prephenate. Reaction R01715 (GP473_06980), as in step 1 of module M00024.
Step 2: Prephenate => 3-(4-Hydroxyphenyl)pyruvate. Prephenate + NAD+ <=> 3-(4-Hydroxyphenyl)pyruvate + CO2 + NADH + H+ (R01728, EC 1.3.1.12). Catalysed by prephenate dehydrogenase: GP473_08940.
Step 3: 3-(4-Hydroxyphenyl)pyruvate => L-Tyrosine. L-Tyrosine + 2-Oxoglutarate <=> 3-(4-Hydroxyphenyl)pyruvate + L-Glutamate (R00734, EC 2.6.1.9). Catalysed by histidinol-phosphate aminotransferase: GP473_03640, GP473_08975.

Isoleucine biosynthesis, pyruvate => 2-oxobutanoate (module M00535, partly present):
Step 1: Pyruvate => (R)-2-Methylmalate. Reaction R07399. No gene is listed for this step.
Step 2: (R)-2-Methylmalate => 2-Methylmaleate. (R)-2-Methylmalate <=> 2-Methylmaleate + H2O (R03896, EC 4.2.1.35). Catalysed by 3-isopropylmalate/(R)-2-methylmalate dehydratase large subunit: leuC (GP473_05655); 3-isopropylmalate/(R)-2-methylmalate dehydratase small subunit: leuD (GP473_05650).
Step 3: 2-Methylmaleate => D-erythro-3-Methylmalate. 2-Methylmaleate + H2O <=> D-erythro-3-Methylmalate (R03898, EC 4.2.1.35). Catalysed by 3-isopropylmalate/(R)-2-methylmalate dehydratase large subunit: leuC; 3-isopropylmalate/(R)-2-methylmalate dehydratase small subunit: leuD.
Step 4: D-erythro-3-Methylmalate => 2-Oxobutanoate. 2-Oxobutanoate + CO2 + NADH + H+ <=> D-erythro-3-Methylmalate + NAD+ (R00994, EC 1.1.1.85). Catalysed by 3-isopropylmalate dehydrogenase: GP473_05770.

Formaldehyde assimilation, ribulose monophosphate pathway (module M00345, partly present):
Step 1: D-Ribulose 5-phosphate + Formaldehyde <=> D-arabino-Hex-3-ulose 6-phosphate. Reaction R05338. No gene is listed for this step.
Step 2: D-arabino-Hex-3-ulose 6-phosphate <=> D-Fructose 6-phosphate. Reaction R05339. No gene is listed for this step.
Step 3: D-Fructose 6-phosphate <=> D-Fructose 1,6-bisphosphate. ATP + D-Fructose 6-phosphate <=> ADP + D-Fructose 1,6-bisphosphate (R00756, EC 2.7.1.11). Catalysed by ATP-dependent phosphofructokinase / diphosphate-dependent phosphofructokinase: GP473_05860.
Step 4: D-Fructose 1,6-bisphosphate <=> D-Glyceraldehyde 3-phosphate. D-Fructose 1,6-bisphosphate <=> Glycerone phosphate + D-Glyceraldehyde 3-phosphate (R01068, EC 4.1.2.13). Catalysed by fructose-bisphosphate aldolase, class II: fbaA (GP473_01025).

Further reactions:
* L-Threonine => 2-Oxobutanoate. L-Threonine <=> 2-Oxobutanoate + Ammonia (R00996, EC 4.3.1.19). Catalysed by threonine dehydratase: ilvA (GP473_05890).
* L-Methionine => S-Adenosyl-L-methionine. Orthophosphate + Diphosphate + S-Adenosyl-L-methionine <=> ATP + L-Methionine + H2O (R00177, EC 2.5.1.6). Catalysed by S-adenosylmethionine synthetase: GP473_04630.
* O-Phospho-L-homoserine => L-Threonine. O-Phospho-L-homoserine + H2O <=> L-Threonine + Orthophosphate (R01466, EC 4.2.3.1). Catalysed by threonine synthase: GP473_03175.
* L-Arogenate => L-Phenylalanine. L-Arogenate <=> L-Phenylalanine + H2O + CO2 (R00691, EC 4.2.1.51). Catalysed by prephenate dehydratase: pheA.
* D-Ribose 5-phosphate => 5-Phospho-alpha-D-ribose 1-diphosphate. ATP + D-Ribose 5-phosphate <=> AMP + 5-Phospho-alpha-D-ribose 1-diphosphate (R01049, EC 2.7.6.1). Catalysed by ribose-phosphate pyrophosphokinase: GP473_06665.
* 3-Methyl-2-oxobutanoic acid => alpha-Isopropylmalate. alpha-Isopropylmalate + CoA <=> Acetyl-CoA + 3-Methyl-2-oxobutanoic acid + H2O (R01213, EC 2.3.3.13). Catalysed by 2-isopropylmalate synthase: leuA (GP473_08825).
* alpha-Isopropylmalate => (2R,3S)-3-Isopropylmalate. (2R,3S)-3-Isopropylmalate <=> alpha-Isopropylmalate (R10170, EC 4.2.1.33). Catalysed by 3-isopropylmalate/(R)-2-methylmalate dehydratase large subunit: leuC; 3-isopropylmalate/(R)-2-methylmalate dehydratase small subunit: leuD.
* (2R,3S)-3-Isopropylmalate => 4-Methyl-2-oxopentanoate. (2R,3S)-3-Isopropylmalate + NAD+ <=> 4-Methyl-2-oxopentanoate + CO2 + NADH + H+ (R10052, EC 1.1.1.85). Catalysed by 3-isopropylmalate dehydrogenase: GP473_05770.
* L-Aspartate => L-Asparagine. ATP + L-Aspartate + L-Glutamine + H2O <=> AMP + Diphosphate + L-Asparagine + L-Glutamate (R00578, EC 6.3.5.4). Catalysed by asparagine synthase (glutamine-hydrolysing): asnB (GP473_03270).
* L-Glutamate => L-Glutamine. ATP + L-Glutamate + Ammonia <=> ADP + Orthophosphate + L-Glutamine (R00253, EC 6.3.1.2). Catalysed by glutamine synthetase: glnA (GP473_03130), glnA (GP473_03210).
* L-Glutamine => L-Glutamate. 2 L-Glutamate + NADP+ <=> L-Glutamine + 2-Oxoglutarate + NADPH + H+ (R00114, EC 1.4.1.13). Catalysed by glutamate synthase (NADPH) large chain: gltB (GP473_00370); glutamate synthase (NADPH) small chain: gltD (GP473_00375).
* Glycine <=> L-Serine. 5,10-Methylenetetrahydrofolate + Glycine + H2O <=> Tetrahydrofolate + L-Serine (R00945, EC 2.1.2.1). Catalysed by glycine hydroxymethyltransferase: GP473_06480.
* L-Serine => Pyruvate. L-Serine <=> Pyruvate + Ammonia (R00220, EC 4.3.1.19). Catalysed by threonine dehydratase: ilvA.
* 2-Oxoglutarate <=> L-Glutamate. L-Alanine + 2-Oxoglutarate <=> Pyruvate + L-Glutamate (R00258, EC 2.6.1.2). Catalysed by alanine-synthesizing transaminase: GP473_00800.
* (S)-1-Pyrroline-5-carboxylate => L-Proline. L-Proline + NAD+ <=> (S)-1-Pyrroline-5-carboxylate + NADH + H+ (R01248, EC 1.5.1.2). Catalysed by pyrroline-5-carboxylate reductase: proC.
* O-Phospho-L-serine => L-Cysteine. O-Phospho-L-serine + Hydrogen sulfide <=> L-Cysteine + Orthophosphate (R07274, EC 2.5.1.47). Catalysed by cysteine synthase: cysK.
* L-Histidinol => L-Histidine. L-Histidinol + 2 NAD+ + H2O <=> L-Histidine + 2 NADH + 2 H+ (R01158, EC 1.1.1.23). Catalysed by histidinol dehydrogenase: hisD.
* L-Leucine <=> 4-Methyl-2-oxopentanoate. L-Leucine + 2-Oxoglutarate <=> 4-Methyl-2-oxopentanoate + L-Glutamate (R01090, EC 2.6.1.42). Catalysed by branched-chain amino acid aminotransferase: GP473_03250.

Modules complete in this genome:
* Valine/isoleucine biosynthesis, pyruvate => valine / 2-oxobutanoate => isoleucine (M00019)
* Serine biosynthesis, glycerate-3P => serine (M00020)
* Cysteine biosynthesis, serine => cysteine (M00021)
* Ornithine biosynthesis, glutamate => ornithine (M00028)
* Citrate cycle, first carbon oxidation, oxaloacetate => 2-oxoglutarate (M00010)
* Glycolysis, core module involving three-carbon compounds (M00002)
* PRPP biosynthesis, ribose-5P => PRPP (M00005)
* Pentose phosphate pathway, non-oxidative phase, fructose-6P => ribose-5P (M00007)
* Proline biosynthesis, glutamate => proline (M00015)
* Lysine biosynthesis, succinyl-DAP pathway, aspartate => lysine (M00016)
* Methionine biosynthesis, aspartate => homoserine => methionine (M00017)
* Threonine biosynthesis, aspartate => homoserine => threonine (M00018)
* Isoleucine biosynthesis, threonine => 2-oxobutanoate => isoleucine (M00570)
* Leucine biosynthesis, 2-oxoisovalerate => 2-oxoisocaproate (M00432)
* Arginine biosynthesis, ornithine => arginine (M00844)
